Path2Models BMID000000141725: Pantothenate and CoA biosynthesis
Organism: Borrelia burgdorferi (strain ATCC 35210 / B31 / CIP 102532 / DSM 4680)
11 reactions and 8 genes.
The model assigns no subsystems; reactions are grouped by the KEGG pathway of their KEGG reaction, so a group may be only a fragment of its pathway. Arrows are two-way because the pipeline did not curate directions.

1. ATP:dephospho-CoA 3'-phosphotransferase, EC 2.7.1.24
   H(+) + CoA + ADP <-> ATP + 3'-dephospho-CoA(2-)  (intracellular)
   Genes: BB_0547 or MetaCyc_G9SO_548_MONOMER

2. ATP:pantetheine-4'-phosphate adenylyltransferase, EC 2.7.7.3
   H(+) + ATP + D-pantetheine 4'-phosphate <-> diphosphate(3-) + 3'-dephospho-CoA(2-)  (intracellular)
   Genes: BB_0702 or MetaCyc_G9SO_710_MONOMER

3. Dephospho-CoA nucleotidohydrolase, EC 3.6.1.9
   H2O + 3'-dephospho-CoA(2-) <-> 2 H(+) + AMP + D-pantetheine 4'-phosphate  (intracellular)
   Genes: BB_0702

4. ATP:pantothenate 4'-phosphotransferase, EC 2.7.1.33, 2.7.1.34
   H(+) + D-pantetheine 4'-phosphate + ADP <-> pantetheine + ATP  (intracellular)
   Genes: BB_0527

5. N-[(R)-4'-Phosphopantothenoyl]-L-cysteine carboxy-lyase, EC 4.1.1.36
   H(+) + N-[(R)-4-phosphonatopantothenoyl]-L-cysteinate <-> CO(2) + D-pantetheine 4'-phosphate  (intracellular)
   Genes: BB_0812 or MetaCyc_G9SO_823_MONOMER

6. [Acyl-carrier-protein] 4'-pantetheine-phosphohydrolase, EC 3.1.4.14
   H2O + holo-[acyl-carrier protein] <-> apo-[acyl-carrier protein] + D-pantetheine 4'-phosphate  (intracellular)

7. CoA:apo-[acyl-carrier-protein] pantetheinephosphotransferase, EC 2.7.8.-, 2.7.8.7
   CoA + apo-[acyl-carrier protein] <-> adenosine 3',5'-bisphosphate + holo-[acyl-carrier protein]  (intracellular)
   Genes: MetaCyc_G9SO_10_MONOMER

8. (R)-4'-Phosphopantothenate:L-cysteine ligase, EC 6.3.2.5
   H(+) + diphosphate(3-) + AMP + N-[(R)-4-phosphonatopantothenoyl]-L-cysteinate <-> ATP + (R)-4'-phosphopantothenate + L-cysteine zwitterion  (intracellular)
   Genes: BB_0812

9. (R)-4'-Phosphopantothenate:L-cysteine ligase, EC 6.3.2.5
   (R)-4'-phosphopantothenate + L-cysteine zwitterion + CTP(3-) <-> H(+) + diphosphate(3-) + CMP + N-[(R)-4-phosphonatopantothenoyl]-L-cysteinate  (intracellular)
   Genes: BB_0812 or MetaCyc_G9SO_823_MONOMER

10. ATP:pantothenate 4'-phosphotransferase, EC 2.7.1.33
   H(+) + N-[(R)-4-phosphonatopantothenoyl]-L-cysteinate + ADP <-> ATP + N-[(R)-pantothenoyl]-L-cysteinate  (intracellular)
   Genes: BB_0527

11. ATP:pantothenate 4'-phosphotransferase, EC 2.7.1.33
   H(+) + (R)-4'-phosphopantothenate + ADP <-> ATP + (R)-pantothenate  (intracellular)
   Genes: BB_0527